Cardiolipin Biosynthesis CL(i-12:0/a-25:0/i-21:0/a-25:0) (SMP0051012, PW051920)

Organism: Homo sapiens
Category: Disease

Description:
Cardiolipin (CL) is an important component of the inner mitochondrial membrane where it constitutes about 20% of the total lipid composition. It is essential for the optimal function of numerous enzymes that are involved in mitochondrial energy metabolism. (Wikipedia) Cardiolipin biosynthesis occurs mainly in the mitochondria, but there also exists an alternative synthesis route for CDP-diacylglycerol that takes place in the endoplasmic reticulum. This second route may supplement this pathway. All membrane-localized enzymes are coloured dark green in the image. First, dihydroxyacetone phosphate (or glycerone phosphate) from glycolysis is used by the cytosolic enzyme glycerol-3-phosphate dehydrogenase [NAD(+)] to synthesize sn-glycerol 3-phosphate. Second, the mitochondrial outer membrane enzyme glycerol-3-phosphate acyltransferase esterifies an acyl-group to the sn-1 position of sn-glycerol 3-phosphate to form 1-acyl-sn-glycerol 3-phosphate (lysophosphatidic acid or LPA). Third, the enzyme 1-acyl-sn-glycerol-3-phosphate acyltransferase converts LPA into phosphatidic acid (PA or 1,2-diacyl-sn-glycerol 3-phosphate) by esterifying an acyl-group to the sn-2 position of the glycerol backbone. PA is then transferred to the inner mitochondrial membrane to continue cardiolipin synthesis. Fourth, magnesium-dependent phosphatidate cytidylyltransferase catalyzes the conversion of PA into CDP-diacylglycerol. Fifth, CDP-diacylglycerol--glycerol-3-phosphate 3-phosphatidyltransferase synthesizes phosphatidylglycerophosphate (PGP). Sixth, phosphatidylglycerophosphatase and protein-tyrosine phosphatase dephosphorylates PGP to form phosphatidylglycerol (PG). Last, cardiolipin synthase catalyzes the synthesis of cardiolipin by transferring a phosphatidyl group from a second CDP-diacylglycerol to PG. It requires a divalent metal cation cofactor. Newly synthesized cardiolipins undergo remodeling, a process carried out by the enzyme tafazzin. A mutated tafazzin gene disrupts this post-synthetic remodeling and causes Barth syndrome (BTHS), an X-linked human disease (PMID: 16973164). BTHS patients seem to lack acyl specificity and consequently, many potential cardiolipin species can exist (PMID: 16226238).

Reactions:
1. NADH + Dihydroxyacetone phosphate + Hydrogen Ion => NAD + Glycerol 3-phosphate; enzyme: Glycerol-3-phosphate dehydrogenase [NAD(+)], cytoplasmic (GPD1)
2. Isododecanoyl-CoA + Glycerol 3-phosphate => Coenzyme A + LPA(i-12:0/0:0); enzyme: Glycerol-3-phosphate acyltransferase 1, mitochondrial (GPAM)
3. LPA(i-12:0/0:0) + Anteisopentacosanoyl-CoA => Coenzyme A + PA(i-12:0/a-25:0); enzyme: 1-acyl-sn-glycerol-3-phosphate acyltransferase epsilon (AGPAT5)
4. PA(i-12:0/a-25:0) + Cytidine triphosphate => CDP-DG(i-12:0/a-25:0) + Pyrophosphate; enzyme: Phosphatidate cytidylyltransferase 2 (CDS2); EC 2.7.7.41
5. CDP-DG(i-12:0/a-25:0) + Glycerol 3-phosphate => Cytidine monophosphate + PGP(i-12:0/a-25:0); enzyme: CDP-diacylglycerol--glycerol-3-phosphate 3-phosphatidyltransferase, mitochondrial (PGS1); EC 2.7.8.5
6. Water + PGP(i-12:0/a-25:0) => PG(i-12:0/a-25:0) + Phosphate; enzyme: Phosphatidylglycerophosphatase and protein-tyrosine phosphatase 1 (PTPMT1)
7. PG(i-12:0/a-25:0) + CDP-DG(i-21:0/a-25:0) => Cytidine monophosphate + CL(i-12:0/a-25:0/i-21:0/a-25:0); enzyme: Cardiolipin synthase (CRLS1)

Linked pathways:
Glycolysis via Dihydroxyacetone phosphate

Proteins:
Phosphatidate cytidylyltransferase 2 (CDS2, O95674); Cardiolipin synthase (CRLS1, Q9UJA2); CDP-diacylglycerol--glycerol-3-phosphate 3-phosphatidyltransferase, mitochondrial (PGS1, Q32NB8); Glycerol-3-phosphate acyltransferase 1, mitochondrial (GPAM, Q9HCL2); Glycerol-3-phosphate dehydrogenase [NAD(+)], cytoplasmic (GPD1, P21695); Phosphatidylglycerophosphatase and protein-tyrosine phosphatase 1 (PTPMT1, Q8WUK0); 1-acyl-sn-glycerol-3-phosphate acyltransferase epsilon (AGPAT5, Q9NUQ2)

Metabolites:
Anteisopentacosanoyl-CoA; CDP-DG(i-12:0/a-25:0); CDP-DG(i-21:0/a-25:0); CL(i-12:0/a-25:0/i-21:0/a-25:0); Coenzyme A; Cytidine monophosphate; Cytidine triphosphate; Dihydroxyacetone phosphate; Glycerol 3-phosphate; Hydrogen Ion; Isododecanoyl-CoA; LPA(i-12:0/0:0); NAD; NADH; PA(i-12:0/a-25:0); PG(i-12:0/a-25:0); PGP(i-12:0/a-25:0); Phosphate; Pyrophosphate; Water

References:
PMID 16678169, PMID 21173190, PMID 22409430, PMID 18238778, PMID 16460752, PMID 24549054, PMID 7772607, PMID 14702039, PMID 17974005